One subsystem of bin12.mdl (vicru93/Community-scale-metabolic-modelling-in-AD), a genome-scale metabolic model of an organism or community that the file does not name: 11 reactions and 14 genes.
The model file names no subsystems; reactions are grouped by the subsystem or pathway that their identifiers have in BiGG, VMH, KEGG or MetaCyc, so a group may be only a fragment of its pathway.

- H2O + N-Acetyl-D-glucosamine 6-phosphate <=> Acetate + D-Glucosamine phosphate in the cytosol. N-Acetyl-D-glucosamine-6-phosphate amidohydrolase (EC 3.5.1.25), encoded by g_CALWZE01_s_.CDS.1200_mRNA and g_CALWZE01_s_.CDS.1200.
- H2O + D-Glucosamine phosphate => NH3 + D-fructose-6-phosphate in the cytosol. D-glucosamine-6-phosphate aminohydrolase (ketol isomerizing) (EC 3.5.99.6), encoded by g_CALWZE01_s_.CDS.1406_mRNA and g_CALWZE01_s_.CDS.1406.
- D-Glucosamine1-phosphate <=> D-Glucosamine phosphate in the cytosol. D-Glucosamine 1-phosphate 1,6-phosphomutase (EC 5.4.2.10), encoded by g_CALWZE01_s_.CDS.871_mRNA and g_CALWZE01_s_.CDS.871.
- Acetyl-CoA + D-Glucosamine1-phosphate => CoA + H+ + N-Acetyl-D-glucosamine1-phosphate in the cytosol. Acetyl-CoA:D-glucosamine-1-phosphate N-acetyltransferase (EC 2.3.1.157), encoded by g_CALWZE01_s_.CDS.224.
- UTP + N-Acetyl-D-glucosamine1-phosphate => PPi + UDP-N-acetylglucosamine in the cytosol. UTP:N-acetyl-alpha-D-glucosamine-1-phosphate uridylyltransferase (EC 2.7.7.23), encoded by g_CALWZE01_s_.CDS.224.
- H2O + UDP-N-acetylglucosamine => UDP + N-Acetyl-D-mannosamine in the cytosol. UDP-N-acetyl-D-glucosamine 2-epimerase (EC 5.1.3.14, 3.2.1.183), encoded by g_CALWZE01_s_.CDS.729 and g_CALWZE01_s_.CDS.729_mRNA.
- H2O + Phosphoenolpyruvate + N-Acetyl-D-mannosamine => Phosphate + Neu5Ac in the cytosol. phosphoenolpyruvate:N-acetyl-D-mannosamine C-(1-carboxyvinyl)transferase (phosphate-hydrolysing, 2-carboxy-2-oxoethyl-forming) (EC 4.1.3.19, 2.5.1.56), encoded by g_CALWZE01_s_.CDS.719.
- UDP-N-acetylglucosamine <=> UDP-N-acetyl-D-mannosamine in the cytosol. UDP-N-acetyl-D-glucosamine 2-epimerase (EC 5.1.3.14), encoded by g_CALWZE01_s_.CDS.729 and g_CALWZE01_s_.CDS.729_mRNA.
- UDP-N-acetylglucosamine + Phosphoenolpyruvate => Phosphate + UDP-N-acetylglucosamine enolpyruvate in the cytosol. Phosphoenolpyruvate:UDP-N-acetyl-D-glucosamine 1-carboxyvinyl-transferase (EC 2.5.1.7), encoded by g_CALWZE01_s_.CDS.775 and g_CALWZE01_s_.CDS.626_mRNA and g_CALWZE01_s_.CDS.626 and g_CALWZE01_s_.CDS.775_mRNA.
- NADPH + H+ + UDP-N-acetylglucosamine enolpyruvate => NADP + UDP-MurNAc in the cytosol. UDP-N-acetylmuramate:NADP+ oxidoreductase (EC 1.3.1.98, 1.1.1.158), no gene assigned.
- UDP-N-acetylglucosamine => UDP-N-acetyl-D-galactosamine in the cytosol. UDP-N-acetyl-D-glucosamine 4-epimerase (EC 5.1.3.2, 5.1.3.7), no gene assigned.

Subsystem: Amino sugar and nucleotide sugar metabolism